Lactobacillus plantarum strain FBR6 (Tjmoutinho/Lactobacillus): Porphyrin and chlorophyll metabolism
Organism: Lactiplantibacillus plantarum
17 reactions and 4 genes.
The model file names no subsystems; reactions are grouped by the subsystem or pathway that their identifiers have in BiGG, VMH, KEGG or MetaCyc, so a group may be only a fragment of its pathway.

- ATP + L-Glutamate + tRNA-Glu → PPi + AMP + H+ + L-Glutamyl-tRNA-Glu in the cytosol. L-Glutamate:tRNA(Glu) ligase (AMP-forming) (EC 6.1.1.17, 6.1.1.24), encoded by 1590_._198_._peg_._1514.
- 2 H+ + Cobalt-precorrin 8 ⇌ Cobyrinate in the cytosol. precorrin-8X methylmutase (EC 5.4.1.2, 5.4.99.60), encoded by 1590_._198_._peg_._2875.
- 3 H+ + Precorrin 8 ⇌ Hydrogenobyrinate in the cytosol. Precorrin 8X 11,12-methylmutase (EC 5.4.1.2, 5.4.99.61), encoded by 1590_._198_._peg_._2875.
- Protoporphyrin + Fe2+ ⇌ Heme + 2 H+ in the cytosol. protoheme ferro-lyase (protoporphyrin-forming) (EC 4.99.1.1), encoded by 1590_._198_._peg_._953.
- 6 H2O + 2 Protoporphyrin → 3 O2 + 2 ProtoporphyrinogenIX in the cytosol. Protoporphyrinogen-IX:oxygen oxidoreductase (EC 1.3.3.4), no gene assigned.
- 2 H2O + 2 CO2 + ProtoporphyrinogenIX → O2 + 2 H+ + CoproporphyrinogenIII in the cytosol. Coproporphyrinogen:oxygen oxidoreductase(decarboxylating) (EC 1.3.3.3), no gene assigned.
- 4 CO2 + CoproporphyrinogenIII → 4 H+ + UroporphyrinogenIII in the cytosol. Uroporphyrinogen-III carboxy-lyase (EC 4.1.1.37), no gene assigned.
- 2 S-Adenosyl-L-methionine + UroporphyrinogenIII → 2 S-Adenosyl-homocysteine + H+ + Precorrin 2 in the cytosol. S-Adenosyl-L-methionine:uroporphyrin-III C-methyltransferase (EC 2.1.1.107), no gene assigned.
- NAD + Precorrin 2 → NADH + 2 H+ + Sirohydrochlorin in the cytosol. S-Adenosyl-L-methionine:uroporphyrin-III C-methyltransferase (EC 1.3.1.76), no gene assigned.
- Sirohydrochlorin + Fe2+ → 2 H+ + Siroheme in the cytosol. S-Adenosyl-L-methionine:uroporphyrin-III C-methyltransferase (EC 4.99.1.4), no gene assigned.
- ATP + H+ + Cobinamide → Triphosphate + Adenosyl cobinamide in the cytosol. ATP:cobinamide Cobeta-adenosyltransferase (EC 2.5.1.17), no gene assigned.
- ATP + Adenosyl cobinamide ⇌ ADP + H+ + Adenosyl cobinamide phosphate in the cytosol. Adenosyl cobinamide kinase (EC 2.7.1.156), encoded by 1590_._198_._peg_._1899.
- GTP + Adenosyl cobinamide ⇌ GDP + H+ + Adenosyl cobinamide phosphate in the cytosol. rxn04413 (EC 2.7.1.156), encoded by 1590_._198_._peg_._1899.
- GTP + Adenosyl cobinamide phosphate → PPi + H+ + Adenosylcobinamide-GDP in the cytosol. Adenosyl cobinamide phosphate guanyltransferase (EC 2.7.7.62), no gene assigned.
- alpha-Ribazole + Adenosylcobinamide-GDP → H+ + GMP + Calomide in the cytosol. Adenosylcobalamin 5'-phosphate synthase (EC 2.7.8.26), no gene assigned.
- Nicotinate ribonucleotide + Dimethylbenzimidazole → H+ + Niacin + alpha-Ribazole 5'-phosphate in the cytosol. Nicotinate-nucleotide:dimethylbenzimidazole phospho-D-ribosyltransferase (EC 2.4.2.21), no gene assigned.
- H2O + alpha-Ribazole 5'-phosphate → Phosphate + alpha-Ribazole in the cytosol. alpha-ribazole 5-phosphate phosphatase (EC 3.1.3.73), no gene assigned.

Genes: 1590_._198_._peg_._1514, 1590_._198_._peg_._1899, 1590_._198_._peg_._2875, 1590_._198_._peg_._953